Carotenoid biosynthesis in Burkholderia mallei (strain NCTC 10229)
Subsystem of Path2Models BMID000000140740, a genome-scale metabolic model of Burkholderia mallei (strain NCTC 10229). It holds 4 reactions and 6 genes.
The model assigns no subsystems; reactions are grouped by the KEGG pathway of their KEGG reaction, so a group may be only a fragment of its pathway. Arrows are two-way because the pipeline did not curate directions.

1. Geranylgeranyl-diphosphate:geranylgeranyl-diphosphate geranylgeranyltransferase (MNXR57020_i), EC 2.5.1.32, 2.5.1.99
   2 Geranylgeranyl diphosphate <-> diphosphate(3-) + (1R,2R,3R)-prephytoene diphosphate  (intracellular)
   Genes: BMA10229_1411 or BMA10229_A3330

2. prephytoene diphosphate:geranylgeranyl-diphosphate geranylgeranyltransferase (MNXR15602_i), EC 2.5.1.32
   diphosphate(3-) + 15-cis-phytoene <-> (1R,2R,3R)-prephytoene diphosphate  (intracellular)
   Genes: BMA10229_1411 or BMA10229_A3330

3. prephytoene diphosphate:geranylgeranyl-diphosphate geranylgeranyltransferase (MNXR8603_i), EC 2.5.1.32, 2.5.1.99
   diphosphate(3-) + all-trans-phytoene <-> (1R,2R,3R)-prephytoene diphosphate  (intracellular)
   Genes: BMA10229_1411 or BMA10229_A3330 or MetaCyc_GJI8_4540_MONOMER or MetaCyc_GJI8_4818_MONOMER or MetaCyc_GJI8_3329_MONOMER

4. farnesyl-diphosphate:farnesyl-diphosphate farnesyltransferase (MNXR59177_i), EC 2.5.1.-, 2.5.1.103, 2.5.1.21, 2.5.1.96
   2 Farnesyl diphosphate <-> diphosphate(3-) + presqualene diphosphate  (intracellular)
   Genes: BMA10229_1133 or MetaCyc_GJI8_4540_MONOMER

Genes: BMA10229_1411, BMA10229_A3330, MetaCyc_GJI8_4540_MONOMER, MetaCyc_GJI8_4818_MONOMER, MetaCyc_GJI8_3329_MONOMER, BMA10229_1133